Transport, Inner Membrane in an organism or community that the file does not name (part 1 of 2)
Subsystem of G2M07 (sirno/niche_expansion_data), a genome-scale metabolic model of an organism or community that the file does not name. It holds 171 reactions and 114 genes.
The model file names no subsystems; reactions are grouped by the subsystem or pathway that their identifiers have in BiGG, VMH, KEGG or MetaCyc, so a group may be only a fragment of its pathway.

- 1,2-Diacyl-sn-glycerol (dihexadec-9-enoyl, n-C16:1) [periplasm] => 1,2-Diacyl-sn-glycerol (dihexadec-9-enoyl, n-C16:1) [cytosol]. 1,2 diacylglycerol transport via flipping (periplasm to cytoplasm, n-C16:1), no gene assigned.
- ATP [cytosol] + H2O [cytosol] + 1,4-alpha-D-glucan [periplasm] => 1,4-alpha-D-glucan [cytosol] + ADP [cytosol] + H+ [cytosol] + Phosphate [cytosol]. 1,4-alpha-D-glucan transport via ABC system (periplasm), encoded by (SEED_fig_6666666_304741_peg_2787 and SEED_fig_6666666_304741_peg_818) or (SEED_fig_6666666_304741_peg_1325 and SEED_fig_6666666_304741_peg_816 and SEED_fig_6666666_304741_peg_817 and SEED_fig_6666666_304741_peg_818) or (SEED_fig_6666666_304741_peg_2787 and SEED_fig_6666666_304741_peg_816 and SEED_fig_6666666_304741_peg_817 and SEED_fig_6666666_304741_peg_818) or (SEED_fig_6666666_304741_peg_649 and SEED_fig_6666666_304741_peg_816 and SEED_fig_6666666_304741_peg_817 and SEED_fig_6666666_304741_peg_818).
- 2-Acyl-sn-glycero-3-phosphoethanolamine (n-C12:0) [periplasm] => 2-Acyl-sn-glycero-3-phosphoethanolamine (n-C12:0) [cytosol]. 2-Acyl-sn-glycero-3-phosphoethanolamine (n-C12:0) transporter via facilitated diffusion (periplasm), no gene assigned.
- 2-Acyl-sn-glycero-3-phosphoethanolamine (n-C14:0) [periplasm] => 2-Acyl-sn-glycero-3-phosphoethanolamine (n-C14:0) [cytosol]. 2-Acyl-sn-glycero-3-phosphoethanolamine (n-C14:0) transporter via facilitated diffusion (periplasm), no gene assigned.
- 2-Acyl-sn-glycero-3-phosphoethanolamine (n-C14:1) [periplasm] => 2-Acyl-sn-glycero-3-phosphoethanolamine (n-C14:1) [cytosol]. 2-Acyl-sn-glycero-3-phosphoethanolamine (n-C14:1) transporter via facilitated diffusion (periplasm), no gene assigned.
- 2-Acyl-sn-glycero-3-phosphoethanolamine (n-C16:1) [periplasm] => 2-Acyl-sn-glycero-3-phosphoethanolamine (n-C16:1) [cytosol]. 2-Acyl-sn-glycero-3-phosphoethanolamine (n-C16:1) transporter via facilitated diffusion (periplasm), no gene assigned.
- 2-Acyl-sn-glycero-3-phosphoethanolamine (n-C18:1) [periplasm] => 2-Acyl-sn-glycero-3-phosphoethanolamine (n-C18:1) [cytosol]. 2-Acyl-sn-glycero-3-phosphoethanolamine (n-C18:1) transporter via facilitated diffusion (periplasm), no gene assigned.
- 2-Acyl-sn-glycero-3-phosphoglycerol (n-C12:0) [periplasm] => 2-Acyl-sn-glycero-3-phosphoglycerol (n-C12:0) [cytosol]. 2-Acyl-sn-glycero-3-phosphoglycerol (n-C12:0) transporter via facilitated diffusion (periplasm), no gene assigned.
- 2-Acyl-sn-glycero-3-phosphoglycerol (n-C14:0) [periplasm] => 2-Acyl-sn-glycero-3-phosphoglycerol (n-C14:0) [cytosol]. 2-Acyl-sn-glycero-3-phosphoglycerol (n-C14:0) transporter via facilitated diffusion (periplasm), no gene assigned.
- 2-Acyl-sn-glycero-3-phosphoglycerol (n-C14:1) [periplasm] => 2-Acyl-sn-glycero-3-phosphoglycerol (n-C14:1) [cytosol]. 2-Acyl-sn-glycero-3-phosphoglycerol (n-C14:1) transporter via facilitated diffusion (periplasm), no gene assigned.
- 2-Acyl-sn-glycero-3-phosphoglycerol (n-C16:0) [periplasm] => 2-Acyl-sn-glycero-3-phosphoglycerol (n-C16:0) [cytosol]. 2-Acyl-sn-glycero-3-phosphoglycerol (n-C16:0) transporter via facilitated diffusion (periplasm), no gene assigned.
- 2-Acyl-sn-glycero-3-phosphoglycerol (n-C16:1) [periplasm] => 2-Acyl-sn-glycero-3-phosphoglycerol (n-C16:1) [cytosol]. 2-Acyl-sn-glycero-3-phosphoglycerol (n-C16:1) transporter via facilitated diffusion (periplasm), no gene assigned.
- 2-Acyl-sn-glycero-3-phosphoglycerol (n-C18:0) [periplasm] => 2-Acyl-sn-glycero-3-phosphoglycerol (n-C18:0) [cytosol]. 2-Acyl-sn-glycero-3-phosphoglycerol (n-C18:0) transporter via facilitated diffusion (periplasm), no gene assigned.
- 2-Acyl-sn-glycero-3-phosphoglycerol (n-C18:1) [periplasm] => 2-Acyl-sn-glycero-3-phosphoglycerol (n-C18:1) [cytosol]. 2-Acyl-sn-glycero-3-phosphoglycerol (n-C18:1) transporter via facilitated diffusion (periplasm), no gene assigned.
- H+ [periplasm] + 3,4-Dihydroxybenzoate [periplasm] <=> H+ [cytosol] + 3,4-Dihydroxybenzoate [cytosol]. 3,4DHBZ1t LPAREN pp RPAREN, no gene assigned.
- H+ [periplasm] + 3-Methylbutanoic acid [periplasm] => H+ [cytosol] + 3-Methylbutanoic acid [cytosol]. H+/Isovalerate symport (periplasm), encoded by SEED_fig_6666666_304741_peg_1298.
- Sodium [periplasm] + 3-Methylbutanoic acid [periplasm] => Sodium [cytosol] + 3-Methylbutanoic acid [cytosol]. Na+/Isovalerate symport (periplasm), encoded by SEED_fig_6666666_304741_peg_1298.
- H+ [periplasm] + 4-Hydroxyphenylacetate [periplasm] => H+ [cytosol] + 4-Hydroxyphenylacetate [cytosol]. 4 hydroxyphenylacetate transport in via proton symport periplasm, encoded by SEED_fig_6666666_304741_peg_3140.
- Phosphoenolpyruvate [cytosol] + N-Acetyl-D-glucosamine [periplasm] => N-Acetyl-D-glucosamine 6-phosphate [cytosol] + Pyruvate [cytosol]. N-Acetyl-D-glucosamine transport via PEP:Pyr PTS  (periplasm), encoded by SEED_fig_6666666_304741_peg_910.
- H+ [periplasm] + Pyruvate [periplasm] <=> H+ [cytosol] + Pyruvate [cytosol]. Pyruvate reversible transport via proton symport (periplasm), encoded by SEED_fig_6666666_304741_peg_1298.
- Acetate [periplasm] + H+ [periplasm] <=> Acetate [cytosol] + H+ [cytosol]. Acetate reversible transport via proton symport (periplasm), encoded by SEED_fig_6666666_304741_peg_1298.
- Acetate [periplasm] + Sodium [periplasm] <=> Acetate [cytosol] + Sodium [cytosol]. Na+/Acetate symport (periplasm), encoded by SEED_fig_6666666_304741_peg_1298.
- ATP [cytosol] + H2O [cytosol] + L-Alanine [periplasm] => ADP [cytosol] + L-Alanine [cytosol] + H+ [cytosol] + Phosphate [cytosol]. L-alanine transport via ABC system (periplasm), encoded by (SEED_fig_6666666_304741_peg_1562 and SEED_fig_6666666_304741_peg_2896) or (SEED_fig_6666666_304741_peg_1562 and SEED_fig_6666666_304741_peg_1564 and SEED_fig_6666666_304741_peg_2896) or (SEED_fig_6666666_304741_peg_1562 and SEED_fig_6666666_304741_peg_2895 and SEED_fig_6666666_304741_peg_2896) or (SEED_fig_6666666_304741_peg_1564 and SEED_fig_6666666_304741_peg_2895 and SEED_fig_6666666_304741_peg_2896) or (SEED_fig_6666666_304741_peg_1562 and SEED_fig_6666666_304741_peg_1564 and SEED_fig_6666666_304741_peg_2895 and SEED_fig_6666666_304741_peg_2896) or (SEED_fig_6666666_304741_peg_1562 and SEED_fig_6666666_304741_peg_2895 and SEED_fig_6666666_304741_peg_2896 and SEED_fig_6666666_304741_peg_2897) or (SEED_fig_6666666_304741_peg_1772 and SEED_fig_6666666_304741_peg_1775 and SEED_fig_6666666_304741_peg_1776 and SEED_fig_6666666_304741_peg_1777 and SEED_fig_6666666_304741_peg_1778).
- ATP [cytosol] + H2O [cytosol] + D-Alanyl-D-alanine [periplasm] => ADP [cytosol] + D-Alanyl-D-alanine [cytosol] + H+ [cytosol] + Phosphate [cytosol]. D-alanyl-D-alanine (DalaDala) transport via ABC system (periplasm), encoded by SEED_fig_6666666_304741_peg_2856 and SEED_fig_6666666_304741_peg_2857 and SEED_fig_6666666_304741_peg_2858 and SEED_fig_6666666_304741_peg_2859 and SEED_fig_6666666_304741_peg_2860.
- ATP [cytosol] + H2O [cytosol] + L-Arabinose [periplasm] => ADP [cytosol] + L-Arabinose [cytosol] + H+ [cytosol] + Phosphate [cytosol]. L-arabinose transport via ABC system (periplasm) (EC 3.6.3.17), encoded by SEED_fig_6666666_304741_peg_154.
- L-Arabinose [periplasm] + H+ [periplasm] <=> L-Arabinose [cytosol] + H+ [cytosol]. L-arabinose transport via proton symport (periplasm), no gene assigned.
- ATP [cytosol] + H2O [cytosol] + L-Asparagine [periplasm] => ADP [cytosol] + L-Asparagine [cytosol] + H+ [cytosol] + Phosphate [cytosol]. L-asparagine transport via ABC system (periplasm), no gene assigned.
- Arsenite [cytosol] + Sodium [periplasm] => Sodium [cytosol] + Arsenite [periplasm]. Arsenite transporter via sodium antiport (periplasm), no gene assigned.
- H+ [periplasm] + Arsenate [periplasm] <=> Arsenate [cytosol] + H+ [cytosol]. Arsenate reversible transport via symport (periplasm), no gene assigned.
- ATP [cytosol] + H2O [cytosol] + L-Aspartate [periplasm] => ADP [cytosol] + L-Aspartate [cytosol] + H+ [cytosol] + Phosphate [cytosol]. L-aspartate transport via ABC system (periplasm) (EC 3.6.3.21), encoded by SEED_fig_6666666_304741_peg_2579 and SEED_fig_6666666_304741_peg_2580 and SEED_fig_6666666_304741_peg_2581 and SEED_fig_6666666_304741_peg_2582.
- ATP [cytosol] + H2O [cytosol] + Bicarbonate [periplasm] => ADP [cytosol] + H+ [cytosol] + Bicarbonate [cytosol] + Phosphate [cytosol]. Bicarbonate transport via ABC system (periplasm), encoded by SEED_fig_6666666_304741_peg_105 and SEED_fig_6666666_304741_peg_106.
- Butyrate (n-C4:0) [periplasm] + H+ [periplasm] <=> Butyrate (n-C4:0) [cytosol] + H+ [cytosol]. Butyrate transport via proton symport, reversible (periplasm), encoded by SEED_fig_6666666_304741_peg_1298.
- Butyrate (n-C4:0) [periplasm] + Sodium [periplasm] => Butyrate (n-C4:0) [cytosol] + Sodium [cytosol]. Butyrate transport via sodium symport (periplasm), encoded by SEED_fig_6666666_304741_peg_1298.
- H+ [periplasm] + Benzoate [periplasm] => H+ [cytosol] + Benzoate [cytosol]. Benzoate transport in via proton symport (periplasm), encoded by SEED_fig_6666666_304741_peg_1861.
- Cadmium [cytosol] + H+ [periplasm] + Potassium [periplasm] => H+ [cytosol] + Potassium [cytosol] + Cadmium [periplasm]. Cadmium (Cd+2) transport out via proton antiport (periplasm), encoded by SEED_fig_6666666_304741_peg_1405 or (SEED_fig_6666666_304741_peg_1511 and SEED_fig_6666666_304741_peg_869) or (SEED_fig_6666666_304741_peg_1405 and SEED_fig_6666666_304741_peg_1511 and SEED_fig_6666666_304741_peg_869).
- Phosphoenolpyruvate [cytosol] + Cellobiose [extracellular space] => Pyruvate [cytosol] + 6pgg c [cytosol]. Cellobiose transport via PEPPyr PTS, encoded by SEED_fig_6666666_304741_peg_2456 and SEED_fig_6666666_304741_peg_910.
- ATP [cytosol] + H2O [cytosol] + Cys-Gly [periplasm] => ADP [cytosol] + Cys-Gly [cytosol] + H+ [cytosol] + Phosphate [cytosol]. L-Cysteinylglycine (Cys-Gly) transport via ABC system (periplasm), encoded by SEED_fig_6666666_304741_peg_2856 and SEED_fig_6666666_304741_peg_2857 and SEED_fig_6666666_304741_peg_2858 and SEED_fig_6666666_304741_peg_2859 and SEED_fig_6666666_304741_peg_2860.
- CO2 [periplasm] <=> CO2 [cytosol]. CO2 transporter via diffusion (periplasm), spontaneous (no gene).
- Co2+ [cytosol] + H+ [periplasm] + Potassium [periplasm] => H+ [cytosol] + Potassium [cytosol] + Co2+ [periplasm]. Cobalt transport out via proton antiporter (periplasm), encoded by SEED_fig_6666666_304741_peg_1405 or (SEED_fig_6666666_304741_peg_1511 and SEED_fig_6666666_304741_peg_869) or (SEED_fig_6666666_304741_peg_1405 and SEED_fig_6666666_304741_peg_1511 and SEED_fig_6666666_304741_peg_869).
- P-Cresol [cytosol] + H+ [periplasm] => H+ [cytosol] + P-Cresol [periplasm]. P-cresol transport out via proton antiport (periplasm), no gene assigned.
- ATP [cytosol] + H2O [cytosol] + L-Carnitine [periplasm] => ADP [cytosol] + L-Carnitine [cytosol] + H+ [cytosol] + Phosphate [cytosol]. L-carnitine transport via ABC system (periplasm), encoded by SEED_fig_6666666_304741_peg_1290 or (SEED_fig_6666666_304741_peg_1290 and SEED_fig_6666666_304741_peg_1291).
- L-Carnitine [periplasm] + H+ [periplasm] <=> L-Carnitine [cytosol] + H+ [cytosol]. L-carnitine outward transport (H+ antiport), no gene assigned.
- ATP [cytosol] + H2O [cytosol] + D-Carnitine [periplasm] => ADP [cytosol] + D-Carnitine [cytosol] + H+ [cytosol] + Phosphate [cytosol]. D-carnitine transport via ABC system (periplasm), encoded by SEED_fig_6666666_304741_peg_1290 or (SEED_fig_6666666_304741_peg_1290 and SEED_fig_6666666_304741_peg_1291).
- D-Carnitine [periplasm] + H+ [periplasm] <=> D-Carnitine [cytosol] + H+ [cytosol]. D-carnitine outward transport (H+ antiport), no gene assigned.
- ATP [cytosol] + H2O [cytosol] + Chromate [periplasm] => ADP [cytosol] + H+ [cytosol] + Phosphate [cytosol] + Chromate [cytosol]. Chromate transport via ABC system (periplasm), encoded by SEED_fig_6666666_304741_peg_2787.
- ATP [cytosol] + H2O [cytosol] + Cu2+ [periplasm] => ADP [cytosol] + Cu2+ [cytosol] + H+ [cytosol] + Phosphate [cytosol]. Copper transport via ABC system (periplasm) (EC 3.6.3.4), encoded by SEED_fig_6666666_304741_peg_2839.
- Cytidine [periplasm] + H+ [periplasm] <=> Cytidine [cytosol] + H+ [cytosol]. Cytidine transport in via proton symport (periplasm), no gene assigned.
- Deoxycytidine [periplasm] + H+ [periplasm] => Deoxycytidine [cytosol] + H+ [cytosol]. Deoxycytidine transport in via proton symport (periplasm), no gene assigned.
- H+ [periplasm] + D-Lactate [periplasm] <=> H+ [cytosol] + D-Lactate [cytosol]. D-lactate transport via proton symport (periplasm), encoded by SEED_fig_6666666_304741_peg_579.
- Deoxyuridine [periplasm] + H+ [periplasm] => Deoxyuridine [cytosol] + H+ [cytosol]. Deoxyuridine transport in via proton symport (periplasm), no gene assigned.
- Ethanol [periplasm] <=> Ethanol [cytosol]. Ethanol reversible transport via diffusion (periplasm), spontaneous (no gene).
- GTP [cytosol] + H2O [cytosol] + Fe3+ [periplasm] => Fe3+ [cytosol] + GDP [cytosol] + H+ [cytosol] + Phosphate [cytosol]. Iron (III) transport via ABC system (GTP) (periplasm), encoded by SEED_fig_6666666_304741_peg_114.
- Enterochelin [cytosol] + H+ [periplasm] => H+ [cytosol] + Enterochelin [periplasm]. Enterochelin transport (secretion), encoded by SEED_fig_6666666_304741_peg_1676.
- Phosphoenolpyruvate [cytosol] + D-Fructose [periplasm] => D-Fructose 6-phosphate [cytosol] + Pyruvate [cytosol]. Fructose transport via PEP:Pyr PTS (f6p generating) (periplasm), encoded by SEED_fig_6666666_304741_peg_910.
- Phosphoenolpyruvate [cytosol] + D-Fructose [periplasm] => D-Fructose 1-phosphate [cytosol] + Pyruvate [cytosol]. D-fructose transport via PEP:Pyr PTS (periplasm), encoded by SEED_fig_6666666_304741_peg_910.
- ATP [cytosol] + H2O [cytosol] + Sn-Glycero-3-phosphocholine [periplasm] => ADP [cytosol] + Sn-Glycero-3-phosphocholine [cytosol] + H+ [cytosol] + Phosphate [cytosol]. Sn-glycerol-3-phosphocholine transport via ABC system (periplasm), encoded by SEED_fig_6666666_304741_peg_1325 or (SEED_fig_6666666_304741_peg_1326 and SEED_fig_6666666_304741_peg_1327).
- ATP [cytosol] + H2O [cytosol] + Sn-Glycero-3-phosphoethanolamine [periplasm] => ADP [cytosol] + Sn-Glycero-3-phosphoethanolamine [cytosol] + H+ [cytosol] + Phosphate [cytosol]. Sn-glycerol-3-phosphoethanolamine transport via ABC system (periplasm), encoded by SEED_fig_6666666_304741_peg_1325 or (SEED_fig_6666666_304741_peg_1326 and SEED_fig_6666666_304741_peg_1327).
- ATP [cytosol] + H2O [cytosol] + Glycerophosphoglycerol [periplasm] => ADP [cytosol] + Glycerophosphoglycerol [cytosol] + H+ [cytosol] + Phosphate [cytosol]. Sn-glycerol-3-phosphoglycerol transport via ABC system (periplasm), encoded by SEED_fig_6666666_304741_peg_1325 or (SEED_fig_6666666_304741_peg_1326 and SEED_fig_6666666_304741_peg_1327).
- ATP [cytosol] + H2O [cytosol] + Sn-Glycero-3-phospho-1-inositol [periplasm] => ADP [cytosol] + Sn-Glycero-3-phospho-1-inositol [cytosol] + H+ [cytosol] + Phosphate [cytosol]. Sn-glycerol-3-phosphoethanolamine transport via ABC system (periplasm), encoded by SEED_fig_6666666_304741_peg_1325 or (SEED_fig_6666666_304741_peg_1326 and SEED_fig_6666666_304741_peg_1327).
- ATP [cytosol] + H2O [cytosol] + Glycerophosphoserine [periplasm] => ADP [cytosol] + Glycerophosphoserine [cytosol] + H+ [cytosol] + Phosphate [cytosol]. Sn-glycerol-3-phosphoserine transport via ABC system (periplasm), encoded by SEED_fig_6666666_304741_peg_1325 or (SEED_fig_6666666_304741_peg_1326 and SEED_fig_6666666_304741_peg_1327).
- ATP [cytosol] + H2O [cytosol] + D-Galactose [periplasm] => ADP [cytosol] + D-Galactose [cytosol] + H+ [cytosol] + Phosphate [cytosol]. D-galactose transport via ABC system (periplasm) (EC 3.6.3.17), encoded by SEED_fig_6666666_304741_peg_1056 or SEED_fig_6666666_304741_peg_430 or (SEED_fig_6666666_304741_peg_1056 and SEED_fig_6666666_304741_peg_1057) or (SEED_fig_6666666_304741_peg_1056 and SEED_fig_6666666_304741_peg_429).
- ATP [cytosol] + H2O [cytosol] + D-Glucose [periplasm] => ADP [cytosol] + D-Glucose [cytosol] + H+ [cytosol] + Phosphate [cytosol]. D-glucose transport via ABC system (periplasm) (EC 3.6.3.17), encoded by SEED_fig_6666666_304741_peg_1056 or (SEED_fig_6666666_304741_peg_1056 and SEED_fig_6666666_304741_peg_1057) or (SEED_fig_6666666_304741_peg_1056 and SEED_fig_6666666_304741_peg_429) or (SEED_fig_6666666_304741_peg_2741 and SEED_fig_6666666_304741_peg_2742 and SEED_fig_6666666_304741_peg_2743 and SEED_fig_6666666_304741_peg_2744).
- Phosphoenolpyruvate [cytosol] + D-Glucose [periplasm] => D-Glucose 6-phosphate [cytosol] + Pyruvate [cytosol]. D-glucose transport via PEP:Pyr PTS (periplasm), encoded by SEED_fig_6666666_304741_peg_910.
- D-Glucuronate [periplasm] + H+ [periplasm] <=> D-Glucuronate [cytosol] + H+ [cytosol]. D-glucuronate transport via proton symport, reversible (periplasm), no gene assigned.
- ATP [cytosol] + H2O [cytosol] + L-Glutamine [periplasm] => ADP [cytosol] + L-Glutamine [cytosol] + H+ [cytosol] + Phosphate [cytosol]. L-glutamine transport via ABC system (periplasm) (EC 3.6.3.21), encoded by SEED_fig_6666666_304741_peg_1877 or SEED_fig_6666666_304741_peg_2797 or (SEED_fig_6666666_304741_peg_1772 and SEED_fig_6666666_304741_peg_1775 and SEED_fig_6666666_304741_peg_1776 and SEED_fig_6666666_304741_peg_1777 and SEED_fig_6666666_304741_peg_1778).
- ATP [cytosol] + H2O [cytosol] + L-Glutamate [periplasm] => ADP [cytosol] + L-Glutamate [cytosol] + H+ [cytosol] + Phosphate [cytosol]. L-glutamate transport via ABC system (periplasm) (EC 3.6.3.21), encoded by SEED_fig_6666666_304741_peg_2579 and SEED_fig_6666666_304741_peg_2580 and SEED_fig_6666666_304741_peg_2581 and SEED_fig_6666666_304741_peg_2582.
- L-Glutamate [periplasm] + H+ [periplasm] <=> L-Glutamate [cytosol] + H+ [cytosol]. L-glutamate transport via proton symport, reversible (periplasm), encoded by SEED_fig_6666666_304741_peg_1638 and SEED_fig_6666666_304741_peg_1639.
- ATP [cytosol] + H2O [cytosol] + Glycine betaine [periplasm] => ADP [cytosol] + Glycine betaine [cytosol] + H+ [cytosol] + Phosphate [cytosol]. Glycine betaine transport via ABC system (periplasm), encoded by SEED_fig_6666666_304741_peg_2978 or (SEED_fig_6666666_304741_peg_2296 and SEED_fig_6666666_304741_peg_2297 and SEED_fig_6666666_304741_peg_2298).
- ATP [cytosol] + H2O [cytosol] + Glycerol 2-phosphate [periplasm] => ADP [cytosol] + Glycerol 2-phosphate [cytosol] + H+ [cytosol] + Phosphate [cytosol]. Sn-Glycerol 2-phosphate transport via ABC system (periplasm), encoded by SEED_fig_6666666_304741_peg_1325.
- ATP [cytosol] + H2O [cytosol] + Glycerol 3-phosphate [periplasm] => ADP [cytosol] + Glycerol 3-phosphate [cytosol] + H+ [cytosol] + Phosphate [cytosol]. Sn-Glycerol 3-phosphate transport via ABC system (periplasm) (EC 3.6.3.20), encoded by SEED_fig_6666666_304741_peg_1325 or (SEED_fig_6666666_304741_peg_1326 and SEED_fig_6666666_304741_peg_1327).
- Glycolate [periplasm] + H+ [periplasm] <=> Glycolate [cytosol] + H+ [cytosol]. Glycolate transport via proton symport, reversible (periplasm), encoded by SEED_fig_6666666_304741_peg_579.
- Glycerol [cytosol] <=> Glycerol [periplasm]. Glycerol transport via channel (periplasm), spontaneous (no gene).
- H2O [periplasm] <=> H2O [cytosol]. H2O transport via diffusion (periplasm), spontaneous (no gene).
- H+ [periplasm] + Hexanoate (n-C6:0) [periplasm] <=> H+ [cytosol] + Hexanoate (n-C6:0) [cytosol]. Hexanoate transport via proton symport, reversible (periplasm), no gene assigned.
- ATP [cytosol] + H2O [cytosol] + L-Histidine [periplasm] => ADP [cytosol] + H+ [cytosol] + L-Histidine [cytosol] + Phosphate [cytosol]. L-histidine transport via ABC system (periplasm) (EC 3.6.3.21), encoded by (SEED_fig_6666666_304741_peg_2861 and SEED_fig_6666666_304741_peg_2862) or (SEED_fig_6666666_304741_peg_2861 and SEED_fig_6666666_304741_peg_2863) or (SEED_fig_6666666_304741_peg_2861 and SEED_fig_6666666_304741_peg_2862 and SEED_fig_6666666_304741_peg_2863) or (SEED_fig_6666666_304741_peg_2579 and SEED_fig_6666666_304741_peg_2580 and SEED_fig_6666666_304741_peg_2581 and SEED_fig_6666666_304741_peg_2582) or (SEED_fig_6666666_304741_peg_1772 and SEED_fig_6666666_304741_peg_1775 and SEED_fig_6666666_304741_peg_1776 and SEED_fig_6666666_304741_peg_1777 and SEED_fig_6666666_304741_peg_1778).
- ATP [cytosol] + H2O [cytosol] + L-Isoleucine [periplasm] => ADP [cytosol] + H+ [cytosol] + L-Isoleucine [cytosol] + Phosphate [cytosol]. L-isoleucine transport via ABC system (periplasm), encoded by (SEED_fig_6666666_304741_peg_1562 and SEED_fig_6666666_304741_peg_2896) or (SEED_fig_6666666_304741_peg_2896 and SEED_fig_6666666_304741_peg_2897) or (SEED_fig_6666666_304741_peg_1562 and SEED_fig_6666666_304741_peg_1564 and SEED_fig_6666666_304741_peg_2896) or (SEED_fig_6666666_304741_peg_1562 and SEED_fig_6666666_304741_peg_2895 and SEED_fig_6666666_304741_peg_2896) or (SEED_fig_6666666_304741_peg_1563 and SEED_fig_6666666_304741_peg_1564 and SEED_fig_6666666_304741_peg_2895) or (SEED_fig_6666666_304741_peg_1564 and SEED_fig_6666666_304741_peg_2895 and SEED_fig_6666666_304741_peg_2896) or (SEED_fig_6666666_304741_peg_1561 and SEED_fig_6666666_304741_peg_1564 and SEED_fig_6666666_304741_peg_1565 and SEED_fig_6666666_304741_peg_2894) or (SEED_fig_6666666_304741_peg_1562 and SEED_fig_6666666_304741_peg_1564 and SEED_fig_6666666_304741_peg_2895 and SEED_fig_6666666_304741_peg_2896) or (SEED_fig_6666666_304741_peg_1562 and SEED_fig_6666666_304741_peg_2895 and SEED_fig_6666666_304741_peg_2896 and SEED_fig_6666666_304741_peg_2897) or (SEED_fig_6666666_304741_peg_2579 and SEED_fig_6666666_304741_peg_2580 and SEED_fig_6666666_304741_peg_2581 and SEED_fig_6666666_304741_peg_2582).
- H+ [cytosol] + Indole [cytosol] => H+ [periplasm] + Indole [periplasm]. Indole transport via proton symport, irreversible (periplasm), encoded by SEED_fig_6666666_304741_peg_362.
- ATP [cytosol] + H2O [cytosol] + KDO(2)-lipid IV(A) [cytosol] => ADP [cytosol] + H+ [cytosol] + Phosphate [cytosol] + KDO(2)-lipid IV(A) [periplasm]. KDO(2)-lipid IV A transport via ABC system (periplasm), encoded by SEED_fig_6666666_304741_peg_1984 or SEED_fig_6666666_304741_peg_3029 or SEED_fig_6666666_304741_peg_408.
- Lactose [cytosol] + H+ [periplasm] => H+ [cytosol] + Lactose [periplasm]. Lactose transport via proton aniport (periplasm), encoded by SEED_fig_6666666_304741_peg_1143.
- ATP [cytosol] + H2O [cytosol] + L-Cysteate [periplasm] => ADP [cytosol] + H+ [cytosol] + Phosphate [cytosol] + L-Cysteate [cytosol]. L-cysteate transport via ABC system (periplasm), encoded by SEED_fig_6666666_304741_peg_1876.
- ATP [cytosol] + H2O [cytosol] + L-Leucine [periplasm] => ADP [cytosol] + H+ [cytosol] + L-Leucine [cytosol] + Phosphate [cytosol]. L-leucine transport via ABC system (periplasm), encoded by SEED_fig_6666666_304741_peg_2896 or (SEED_fig_6666666_304741_peg_1562 and SEED_fig_6666666_304741_peg_2896) or (SEED_fig_6666666_304741_peg_1564 and SEED_fig_6666666_304741_peg_2896) or (SEED_fig_6666666_304741_peg_2895 and SEED_fig_6666666_304741_peg_2896) or (SEED_fig_6666666_304741_peg_2896 and SEED_fig_6666666_304741_peg_2897) or (SEED_fig_6666666_304741_peg_1562 and SEED_fig_6666666_304741_peg_1564 and SEED_fig_6666666_304741_peg_2896) or (SEED_fig_6666666_304741_peg_1562 and SEED_fig_6666666_304741_peg_2895 and SEED_fig_6666666_304741_peg_2896) or (SEED_fig_6666666_304741_peg_1563 and SEED_fig_6666666_304741_peg_1564 and SEED_fig_6666666_304741_peg_2895) or (SEED_fig_6666666_304741_peg_1564 and SEED_fig_6666666_304741_peg_2895 and SEED_fig_6666666_304741_peg_2896) or (SEED_fig_6666666_304741_peg_2895 and SEED_fig_6666666_304741_peg_2896 and SEED_fig_6666666_304741_peg_2897) or (SEED_fig_6666666_304741_peg_1561 and SEED_fig_6666666_304741_peg_1564 and SEED_fig_6666666_304741_peg_1565 and SEED_fig_6666666_304741_peg_2894) or (SEED_fig_6666666_304741_peg_1562 and SEED_fig_6666666_304741_peg_1564 and SEED_fig_6666666_304741_peg_2895 and SEED_fig_6666666_304741_peg_2896) or (SEED_fig_6666666_304741_peg_1562 and SEED_fig_6666666_304741_peg_2895 and SEED_fig_6666666_304741_peg_2896 and SEED_fig_6666666_304741_peg_2897) or (SEED_fig_6666666_304741_peg_2579 and SEED_fig_6666666_304741_peg_2580 and SEED_fig_6666666_304741_peg_2581 and SEED_fig_6666666_304741_peg_2582) or (SEED_fig_6666666_304741_peg_1772 and SEED_fig_6666666_304741_peg_1775 and SEED_fig_6666666_304741_peg_1776 and SEED_fig_6666666_304741_peg_1777 and SEED_fig_6666666_304741_peg_1778).
- H+ [periplasm] + L-Lactate [periplasm] <=> H+ [cytosol] + L-Lactate [cytosol]. L-lactate reversible transport via proton symport (periplasm), encoded by SEED_fig_6666666_304741_peg_579.
- ATP [cytosol] + H2O [cytosol] + Maltose [periplasm] => ADP [cytosol] + H+ [cytosol] + Maltose [cytosol] + Phosphate [cytosol]. Maltose transport via ABC system (periplasm) (EC 3.6.3.19), encoded by (SEED_fig_6666666_304741_peg_2787 and SEED_fig_6666666_304741_peg_818) or (SEED_fig_6666666_304741_peg_1325 and SEED_fig_6666666_304741_peg_816 and SEED_fig_6666666_304741_peg_817 and SEED_fig_6666666_304741_peg_818) or (SEED_fig_6666666_304741_peg_2787 and SEED_fig_6666666_304741_peg_816 and SEED_fig_6666666_304741_peg_817 and SEED_fig_6666666_304741_peg_818) or (SEED_fig_6666666_304741_peg_649 and SEED_fig_6666666_304741_peg_816 and SEED_fig_6666666_304741_peg_817 and SEED_fig_6666666_304741_peg_818).
- ATP [cytosol] + H2O [cytosol] + Maltohexaose [periplasm] => ADP [cytosol] + H+ [cytosol] + Maltohexaose [cytosol] + Phosphate [cytosol]. Maltohexaose transport via ABC system (periplasm), encoded by (SEED_fig_6666666_304741_peg_2787 and SEED_fig_6666666_304741_peg_818) or (SEED_fig_6666666_304741_peg_1325 and SEED_fig_6666666_304741_peg_816 and SEED_fig_6666666_304741_peg_817 and SEED_fig_6666666_304741_peg_818) or (SEED_fig_6666666_304741_peg_2787 and SEED_fig_6666666_304741_peg_816 and SEED_fig_6666666_304741_peg_817 and SEED_fig_6666666_304741_peg_818) or (SEED_fig_6666666_304741_peg_649 and SEED_fig_6666666_304741_peg_816 and SEED_fig_6666666_304741_peg_817 and SEED_fig_6666666_304741_peg_818).
- ATP [cytosol] + H2O [cytosol] + Maltopentaose [periplasm] => ADP [cytosol] + H+ [cytosol] + Maltopentaose [cytosol] + Phosphate [cytosol]. Maltopentaose transport via ABC system (periplasm), encoded by (SEED_fig_6666666_304741_peg_2787 and SEED_fig_6666666_304741_peg_818) or (SEED_fig_6666666_304741_peg_1325 and SEED_fig_6666666_304741_peg_816 and SEED_fig_6666666_304741_peg_817 and SEED_fig_6666666_304741_peg_818) or (SEED_fig_6666666_304741_peg_2787 and SEED_fig_6666666_304741_peg_816 and SEED_fig_6666666_304741_peg_817 and SEED_fig_6666666_304741_peg_818) or (SEED_fig_6666666_304741_peg_649 and SEED_fig_6666666_304741_peg_816 and SEED_fig_6666666_304741_peg_817 and SEED_fig_6666666_304741_peg_818).
- Phosphoenolpyruvate [cytosol] + Maltose [periplasm] => Maltose 6'-phosphate [cytosol] + Pyruvate [cytosol]. Maltose transport via PEP:Pyr PTS (periplasm), encoded by SEED_fig_6666666_304741_peg_910.
- ATP [cytosol] + H2O [cytosol] + Maltotriose [periplasm] => ADP [cytosol] + H+ [cytosol] + Maltotriose [cytosol] + Phosphate [cytosol]. Maltotriose transport via ABC system (periplasm) (EC 3.6.3), encoded by (SEED_fig_6666666_304741_peg_2787 and SEED_fig_6666666_304741_peg_818) or (SEED_fig_6666666_304741_peg_1325 and SEED_fig_6666666_304741_peg_816 and SEED_fig_6666666_304741_peg_817 and SEED_fig_6666666_304741_peg_818) or (SEED_fig_6666666_304741_peg_2787 and SEED_fig_6666666_304741_peg_816 and SEED_fig_6666666_304741_peg_817 and SEED_fig_6666666_304741_peg_818) or (SEED_fig_6666666_304741_peg_649 and SEED_fig_6666666_304741_peg_816 and SEED_fig_6666666_304741_peg_817 and SEED_fig_6666666_304741_peg_818).
- ATP [cytosol] + H2O [cytosol] + Maltotetraose [periplasm] => ADP [cytosol] + H+ [cytosol] + Maltotetraose [cytosol] + Phosphate [cytosol]. Maltotetraose transport via ABC system (periplasm) (EC 3.6.3), encoded by (SEED_fig_6666666_304741_peg_2787 and SEED_fig_6666666_304741_peg_818) or (SEED_fig_6666666_304741_peg_1325 and SEED_fig_6666666_304741_peg_816 and SEED_fig_6666666_304741_peg_817 and SEED_fig_6666666_304741_peg_818) or (SEED_fig_6666666_304741_peg_2787 and SEED_fig_6666666_304741_peg_816 and SEED_fig_6666666_304741_peg_817 and SEED_fig_6666666_304741_peg_818) or (SEED_fig_6666666_304741_peg_649 and SEED_fig_6666666_304741_peg_816 and SEED_fig_6666666_304741_peg_817 and SEED_fig_6666666_304741_peg_818).
- H+ [periplasm] + Melibiose [periplasm] => H+ [cytosol] + Melibiose [cytosol]. Melibiose transport in via symport (periplasm), encoded by SEED_fig_6666666_304741_peg_596.
- Methanol [periplasm] <=> Methanol [cytosol]. Methanol reversible transport via diffusion (periplasm), spontaneous (no gene).
- ATP [cytosol] + H2O [cytosol] + L-Methionine [periplasm] => ADP [cytosol] + H+ [cytosol] + L-Methionine [cytosol] + Phosphate [cytosol]. L-methionine transport via ABC system (periplasm), encoded by SEED_fig_6666666_304741_peg_2797 or (SEED_fig_6666666_304741_peg_2579 and SEED_fig_6666666_304741_peg_2580 and SEED_fig_6666666_304741_peg_2581 and SEED_fig_6666666_304741_peg_2582).